One subsystem of 283165.4 (emmamglass/PATHGENN), a genome-scale metabolic model of Bartonella quintana str. Toulouse: 11 reactions and 17 genes.
The model file names no subsystems; reactions are grouped by the subsystem or pathway that their identifiers have in BiGG, VMH, KEGG or MetaCyc, so a group may be only a fragment of its pathway.
The model names genes by KEGG entries, such as bqu:BQ01940. These are probably homologs, not this organism's own genes.

- L-Asparagine + H2O -> NH3 + L-Aspartate in the cytosol. ASNN (EC 3.5.1.1, 3.5.1.38), encoded by bqu:BQ01940.
- L-Aspartate + 2-Oxoglutarate <-> Oxaloacetate + L-Glutamate in the cytosol. 2-oxoglutarate-glutamate aminotransferase (EC 2.6.1.1), encoded by bqu:BQ09260.
- L-Glutamine + D-fructose-6-phosphate <-> L-Glutamate + D-Glucosamine phosphate in the cytosol. Glucosamine--Fructose-6-Phosphate Aminotransferase (Isomerizing) (EC 2.6.1.16), encoded by bqu:BQ07640.
- ATP + NH3 + L-Glutamate -> ADP + Phosphate + L-Glutamine + H+ in the cytosol. Glutamate-Ammonia Ligase (EC 6.3.1.2), encoded by bqu:BQ07890 or bqu:BQ02910.
- H2O + L-Glutamine -> NH3 + L-Glutamate in the cytosol. GLUN (EC 3.5.1.2, 3.5.1.38, 6.3.5.4), encoded by bqu:BQ09220 or haxi:HAALTHF_04080n or bqu:BQ09240.
- H2O + NAD + L-Glutamate <-> NADH + NH3 + 2-Oxoglutarate + H+ in the cytosol. L-Glutamate:NAD+ oxidoreductase (deaminating) (EC 1.4.1.2, 1.4.1.3, 1.4.1.4), encoded by bqu:BQ12960.
- 2-Oxoglutaramate + H2O <-> NH3 + 2-Oxoglutarate in the cytosol. 2-Oxoglutaramate amidohydrolase (EC 3.5.1.-, 3.5.1.111, 3.5.1.3), encoded by hgn:E6W36_08880.
- 2 H2O + NADP + 1-Pyrroline-5-carboxylate <-> NADPH + L-Glutamate + H+ in the cytosol. (S)-1-Pyrroline-5-Carboxylate:Nadp+ Oxidoreductase (EC 1.5.1.12), no gene assigned.
- 2-Oxosuccinamate + H2O <-> NH3 + Oxaloacetate in the cytosol. 2-Oxosuccinamate amidohydrolase (EC 3.5.1.-, 3.5.1.3), encoded by hgn:E6W36_08880.
- ATP + L-Aspartate + Citrulline -> PPi + AMP + 2 H+ + L-Argininosuccinate in the cytosol. ARGSS (EC 6.3.4.5), encoded by bcd:BARCL_0025 or barn:D1092_08795 or bbk:BARBAKC583_1361.
- L-Argininosuccinate <-> L-Arginine + Fumarate in the cytosol. 2-(Nomega-L-arginino)succinate arginine-lyase (fumarate-forming) (EC 4.3.2.1), encoded by bgr:Bgr_19780 or bcd:BARCL_1330 or banc:PU02_0406 or barn:D1092_08435.

Genes: bqu:BQ07640, bgr:Bgr_19780, bcd:BARCL_1330, banc:PU02_0406, barn:D1092_08435, bqu:BQ09260, bqu:BQ09220, haxi:HAALTHF_04080n, bqu:BQ09240, bcd:BARCL_0025, barn:D1092_08795, bbk:BARBAKC583_1361, bqu:BQ07890, bqu:BQ02910, bqu:BQ12960, bqu:BQ01940, hgn:E6W36_08880

Subsystem: Alanine, aspartate and glutamate metabolism